One subsystem of blankName (QuantitativeBiology/ai-hackathon-humangem), a genome-scale metabolic model of Homo sapiens: 17 reactions and 32 genes.

1. S-(hydroxymethyl)glutathione dehydrogenase, EC 1.1.1.284
   formylglutathione + H+ + NADH <=> hydroxymethylglutathione + NAD+  (cytosol)
   Genes: ADH5
   Evidence: PMID 18288723

2. S-Formylglutathione hydrolase, EC 3.1.2.12
   formylglutathione + H2O => formate + GSH + H+  (cytosol)
   Genes: ESD
   Evidence: PMID 18288723

3. glutathione:hydrogen-peroxide oxidoreductase, EC 1.11.1.9, 1.11.1.15
   2 GSH + H2O2 => GSSG + 2 H2O  (cytosol)
   Genes: GPX7 or PRDX1 or PRDX6 or PRDX5 or GPX8 or PRDX3 or GPX4 or PRDX2 or GPX2 or GPX6 or GPX3 or GPX5 or GPX1
   Evidence: PMID 12427732, 2229017, 25178, 28781, 4209402, 6882790, 7437054

4. glutathione:NAD+ oxidoreductase, EC 1.8.1.7
   GSSG + H+ + NADH => 2 GSH + NAD+  (cytosol)
   Genes: GSR
   Evidence: PMID 10781871, 12821209, 237878, 31912, 4380255, 8981046, 9621574

5. glutathione gamma-glutamylaminopeptidase, EC 2.3.2.2, 3.4.11.4
   GSH + H2O => cys-gly + glutamate  (cytosol)
   Genes: GGT5 or GGT1 or GGTLC2 or GGT7 or GGT6 or GGTLC3
   Evidence: PMID 1968061, 3511062

6. L-cysteinylglycine dipeptidase, EC 3.4.11.1, 3.4.11.2
   cys-gly + H2O => cysteine + glycine  (cytosol)
   Genes: LAP3 or NPEPPS or ANPEP
   Evidence: PMID 16189153, 9751082

7. L-glutamate:L-cysteine gamma-ligase (ADP-forming), EC 6.3.2.2
   ATP + cysteine + glutamate => ADP + gamma-glutamyl-cysteine + H+ + Pi  (cytosol)
   Genes: GCLC and GCLM
   Evidence: PMID 10218110, 10978506

8. gamma-L-glutamyl-L-cysteine:glycine ligase (ADP-forming), EC 6.3.2.3
   ATP + gamma-glutamyl-cysteine + glycine => ADP + GSH + H+ + Pi  (cytosol)
   Genes: GSS
   Evidence: PMID 10978506, 11080313, 2888673

9. MAR08769, EC 2.3.2.2
   alanine [cytosol] + GSH [cytosol] => (5-L-glutamyl)-L-amino acid [extracellular] + cys-gly [extracellular]
   Genes: GGT5 or GGT1 or GGTLC2 or GGT7 or GGTLC1 or GGT6

10. MAR08770, EC 2.3.2.4
   (5-L-glutamyl)-L-amino acid [extracellular] => 5-oxoproline [cytosol] + alanine [cytosol]
   Genes: GGCT or GGACT

11. 5-oxo-L-proline amidohydrolase (ATP-hydrolysing), EC 3.5.2.9
   5-oxoproline + ATP + 2 H2O => ADP + glutamate + H+ + Pi  (cytosol)
   Genes: OPLAH
   Evidence: PMID 10078874, 9516961

12. L-cysteinylglycine dipeptidase, EC 3.4.11.1, 3.4.11.2
   cys-gly + H2O => cysteine + glycine  (extracellular)
   Genes: LAP3 or NPEPPS or ANPEP
   Evidence: PMID 16189153, 9751082

13. gamma-L-glutamyl-L-cysteine gamma-glutamyl cyclotransferase (5-oxoproline-forming), EC 2.3.2.4
   gamma-glutamyl-cysteine => 5-oxoproline + cysteine  (cytosol)
   Genes: GGCT or GGACT
   Evidence: PMID 6137189

14. glutathione:hydrogen-peroxide oxidoreductase, EC 1.11.1.9, 1.11.1.15
   2 GSH + H2O2 => GSSG + 2 H2O  (extracellular)
   Genes: GPX7 or PRDX1 or PRDX6 or PRDX5 or GPX8 or PRDX3 or GPX4 or PRDX2 or GPX2 or GPX6 or GPX3 or GPX5 or GPX1
   Evidence: PMID 12427732, 2229017, 25178, 28781, 4209402, 6882790, 7437054

15. glutathione gamma-glutamylaminopeptidase, EC 2.3.2.2, 3.4.11.4
   GSH + H2O => cys-gly + glutamate  (extracellular)
   Genes: GGT5 or GGT1 or GGTLC2 or GGT7 or GGT6 or GGTLC3
   Evidence: PMID 1968061, 3511062

16. glutathione:NAD+ oxidoreductase, EC 1.8.1.7
   GSSG + H+ + NADH => 2 GSH + NAD+  (mitochondria)
   Genes: GSR
   Evidence: PMID 10781871, 12821209, 237878, 31912, 4380255, 8981046, 9621574

17. glutathione:hydrogen-peroxide oxidoreductase, EC 1.11.1.9, 1.11.1.15
   2 GSH + H2O2 => GSSG + 2 H2O  (mitochondria)
   Genes: GPX7 or PRDX1 or PRDX6 or PRDX5 or GPX8 or PRDX3 or GPX4 or PRDX2 or GPX2 or GPX6 or GPX3 or GPX5 or GPX1
   Evidence: PMID 12427732, 2229017, 25178, 28781, 4209402, 6882790, 7437054

Genes: GSR, OPLAH, ADH5, ESD, GPX7, PRDX1, PRDX6, PRDX5, GPX8, PRDX3, GPX4, PRDX2, GPX2, GPX6, GPX3, GPX5, GPX1, GGT5, GGT1, GGTLC2, GGT7, GGT6, GGTLC3, GCLC, GCLM, GSS, LAP3, NPEPPS, ANPEP, GGCT, GGACT, GGTLC1

Subsystem: Glutathione metabolism